Cholesterol metabolism in Streptococcus oralis ATCC 35037
Subsystem of AGORA2 Streptococcus oralis ATCC 35037, a genome-scale metabolic model of Streptococcus oralis ATCC 35037, version 2.01. It holds 4 reactions and 3 genes.

- Dimethylallyl diphosphate + Isopentenyl diphosphate -> Geranyl diphosphate + Diphosphate in the cytosol. Dimethylallyltranstransferase (EC 2.5.1.1), encoded by unknown gene and HMPREF8579_RS06460 and unknown genes.
- Geranyl diphosphate + Isopentenyl diphosphate -> Farnesyl diphosphate + Diphosphate in the cytosol. Geranyltranstransferase (EC 2.5.1.10), encoded by unknown genes and HMPREF8579_RS06460) or HMPREF8579_RS06460.
- Farnesyl diphosphate + Isopentenyl diphosphate -> Diphosphate + trans,trans,cis-Geranylgeranyl diphosphate in the cytosol. Farnesyltranstransferase (Trans, Trans, Cis-Geranylgeranyl Diphosphate-Generating) (EC 2.5.1.-), encoded by HMPREF8579_RS09355.
- H+ + NADH + O2 + squalene -> (S)-2,3-epoxysqualene + H2O + NAD+ in the cytosol. Squalene epoxidase (nad[c]), encoded by EL140_RS00820 [WP_000286399.1].